Biosynthesis of secondary metabolites - Leuconostoc citreum (part 2 of 2)
KEGG pathway lci01110
Organism: Leuconostoc citreum (Prokaryotes > Bacteria > Bacilli > Leuconostoc)
Derived from the reference map by orthology, which does not show that the pathway is active here.

## Further reactions
* Menaquinone <=> Menaquinol. Menaquinone + H+ + NADH <=> Menaquinol + NAD+ (R02964, EC 1.6.5.2). Catalysed by NAD(P)H dehydrogenase (quinone): LCK_00777; NAD(P)H dehydrogenase (quinone): LCK_00927.
* Phylloquinol <=> Phylloquinone. Phylloquinone + NADH + H+ <=> Phylloquinol + NAD+ (R03816, EC 1.6.5.2). Catalysed by NAD(P)H dehydrogenase (quinone): LCK_00777; NAD(P)H dehydrogenase (quinone): LCK_00927.
* (S)-2-Acetolactate <=> (R)-Acetoin. (S)-2-Acetolactate <=> (R)-Acetoin + CO2 (R02948, EC 4.1.1.5). Catalysed by acetolactate decarboxylase: budA (LCK_00459).
* Diacetyl <=> (S)-Acetoin. Diacetyl + NADH + H+ <=> (S)-Acetoin + NAD+ (R09078, EC 1.1.1.304). Catalysed by meso-butanediol dehydrogenase / (S,S)-butanediol dehydrogenase / diacetyl reductase: LCK_00104, LCK_00504, LCK_00741.
* 2-Oxoglutarate <=> Succinyl-CoA. 2-Oxoglutarate + CoA + NAD+ <=> Succinyl-CoA + CO2 + NADH + H+ (R08549, EC 1.2.1.105). Catalysed by dihydrolipoyl dehydrogenase: lpdA.
* L-Glutamate <=> L-Glutamyl 5-phosphate. ATP + L-Glutamate <=> ADP + L-Glutamyl 5-phosphate (R00239, EC 2.7.2.11). Catalysed by glutamate 5-kinase: proB (LCK_00286).
* L-Glutamate <=> N-Acetyl-L-glutamate. Acetyl-CoA + L-Glutamate <=> CoA + N-Acetyl-L-glutamate (R00259, EC 2.3.1.1). Catalysed by glutamate N-acetyltransferase / amino-acid N-acetyltransferase: argJ (LCK_01672).
* N-Acetyl-L-glutamate <=> N-Acetyl-L-glutamate 5-phosphate. ATP + N-Acetyl-L-glutamate <=> ADP + N-Acetyl-L-glutamate 5-phosphate (R02649, EC 2.7.2.8). Catalysed by acetylglutamate kinase: argB (LCK_01673).
* 3-Phospho-D-glycerate <=> 3-Phospho-D-glyceroyl phosphate. ATP + 3-Phospho-D-glycerate <=> ADP + 3-Phospho-D-glyceroyl phosphate (R01512, EC 2.7.2.3). Catalysed by phosphoglycerate kinase: pgk (LCK_01611).
* 3-Phospho-D-glycerate <=> 3-Phosphonooxypyruvate. 3-Phospho-D-glycerate + NAD+ <=> 3-Phosphonooxypyruvate + NADH + H+ (R01513, EC 1.1.1.95). Catalysed by D-3-phosphoglycerate dehydrogenase / 2-oxoglutarate reductase: LCK_00351, LCK_00558, LCK_01533.
* O-Phospho-L-serine <=> 3-Phosphonooxypyruvate. O-Phospho-L-serine + 2-Oxoglutarate <=> 3-Phosphonooxypyruvate + L-Glutamate (R04173, EC 2.6.1.52). Catalysed by phosphoserine aminotransferase: serC (LCK_00557).
* L-Cystathionine <=> L-Homocysteine. L-Cystathionine + H2O <=> L-Homocysteine + Ammonia + Pyruvate (R01286, EC 4.4.1.13). Catalysed by cysteine-S-conjugate beta-lyase: LCK_01478.
* 2-(2'-Methylthio)ethylmalic acid <=> 3-(2'-Methylthio)ethylmalic acid (R08620, EC 4.2.1.170). Catalysed by 3-isopropylmalate/(R)-2-methylmalate dehydratase large subunit: leuC.
* 2-Oxo-5-methylthiopentanoic acid <=> Homomethionine. 2-Oxo-5-methylthiopentanoic acid + L-Amino acid <=> Homomethionine + 2-Oxo acid (R08622, EC 2.6.1.-). Catalysed by branched-chain amino acid aminotransferase: ilvE.
* L-Homocysteine <=> L-Methionine. S-Methyl-L-methionine + L-Homocysteine <=> 2 L-Methionine (R11063, EC 2.1.1.10). Catalysed by homocysteine S-methyltransferase: LCK_00551.
* 2-Phospho-D-glycerate <=> Phosphoenolpyruvate. 2-Phospho-D-glycerate <=> Phosphoenolpyruvate + H2O (R00658, EC 4.2.1.11). Catalysed by enolase 1/2/3: eno (LCK_01543).
* 2-Phospho-D-glycerate <=> 3-Phospho-D-glycerate (R01518, EC 5.4.2.11). Catalysed by 2,3-bisphosphoglycerate-dependent phosphoglycerate mutase: pgm (LCK_00486), gpm (LCK_01553).
* Ammonia <=> L-Glutamine. L-Glutamine + H2O <=> L-Glutamate + Ammonia (R00256, EC 3.5.1.2, 6.3.5.5). Catalysed by carbamoyl-phosphate synthase large subunit: LCK_00999, pyrAB; carbamoyl-phosphate synthase small subunit: pyrAA1, pyrAA2; phosphoribosylformylglycinamidine synthase subunit PurQ / glutaminase: purQ (LCK_00606).
* L-Proline <=> (S)-1-Pyrroline-5-carboxylate. L-Proline + NAD+ <=> (S)-1-Pyrroline-5-carboxylate + NADH + H+ (R01248, EC 1.5.1.2). Catalysed by pyrroline-5-carboxylate reductase: proC (LCK_01504).
* L-Proline <=> (S)-1-Pyrroline-5-carboxylate. L-Proline + NADP+ <=> (S)-1-Pyrroline-5-carboxylate + NADPH + H+ (R01251, EC 1.5.1.2). Catalysed by pyrroline-5-carboxylate reductase: proC.
* Links Glycerol and Glycerone. Glycerol + NAD+ <=> Glycerone + NADH + H+ (R01034, EC 1.1.1.6). Catalysed by glycerol dehydrogenase: gldA (LCK_01397).
* Phosphatidate <=> CDP-diacylglycerol. CTP + Phosphatidate <=> Diphosphate + CDP-diacylglycerol (R01799, EC 2.7.7.41). Catalysed by phosphatidate cytidylyltransferase: LCK_00630.
* Phosphatidate <=> 1-Acyl-sn-glycerol 3-phosphate. Phosphatidate + CoA <=> 1-Acyl-sn-glycerol 3-phosphate + Acyl-CoA (R02241, EC 2.3.1.51). Catalysed by 1-acyl-sn-glycerol-3-phosphate acyltransferase: plsC (LCK_00993).
* 1,2-Diacyl-sn-glycerol <=> Phosphatidate. ATP + 1,2-Diacyl-sn-glycerol <=> ADP + Phosphatidate (R02240, EC 2.7.1.107). Catalysed by diacylglycerol kinase (ATP): LCK_01339.
* ADP <=> ATP. ATP + NDP <=> ADP + Nucleoside triphosphate (R00331, EC 2.7.4.6). Catalysed by nucleoside-diphosphate kinase: ndk (LCK_01300).
* L-Glutamate 5-semialdehyde <=> L-Glutamyl 5-phosphate. L-Glutamate 5-semialdehyde + Orthophosphate + NADP+ <=> L-Glutamyl 5-phosphate + NADPH + H+ (R03313, EC 1.2.1.41). Catalysed by glutamate-5-semialdehyde dehydrogenase: LCK_00287.
* N-Acetyl-L-glutamate 5-semialdehyde <=> N-Acetyl-L-glutamate 5-phosphate. N-Acetyl-L-glutamate 5-semialdehyde + Orthophosphate + NADP+ <=> N-Acetyl-L-glutamate 5-phosphate + NADPH + H+ (R03443, EC 1.2.1.38). Catalysed by N-acetyl-gamma-glutamyl-phosphate reductase: argC (LCK_01671).
* sn-Glycerol 3-phosphate <=> Glycerone phosphate. sn-Glycerol 3-phosphate + NAD+ <=> Glycerone phosphate + NADH + H+ (R00842, EC 1.1.1.94). Catalysed by glycerol-3-phosphate dehydrogenase (NAD(P)+): gpdA (LCK_01252).
* sn-Glycerol 3-phosphate <=> Glycerone phosphate. sn-Glycerol 3-phosphate + NADP+ <=> Glycerone phosphate + NADPH + H+ (R00844, EC 1.1.1.94). Catalysed by glycerol-3-phosphate dehydrogenase (NAD(P)+): gpdA.
* sn-Glycerol 3-phosphate <=> 1-Acyl-sn-glycerol 3-phosphate. Acyl phosphate + sn-Glycerol 3-phosphate <=> 1-Acyl-sn-glycerol 3-phosphate + Orthophosphate (R12241, EC 2.3.1.275). Catalysed by acyl phosphate:glycerol-3-phosphate acyltransferase: LCK_01108.
* D-Ribulose 5-phosphate <=> D-Xylulose 5-phosphate (R01529, EC 5.1.3.1). Catalysed by ribulose-phosphate 3-epimerase: rpe (LCK_00515).
* 2-Polyprenyl-6-methoxy-1,4-benzoquinone <=> 2-Polyprenyl-3-methyl-6-methoxy-1,4-benzoquinone. 2-Polyprenyl-6-methoxy-1,4-benzoquinone + S-Adenosyl-L-methionine <=> 2-Polyprenyl-3-methyl-6-methoxy-1,4-benzoquinone + S-Adenosyl-L-homocysteine (R08774). Catalysed by demethylmenaquinone methyltransferase / 2-methoxy-6-polyprenyl-1,4-benzoquinol methylase: ubiE.
* D-Glyceraldehyde 3-phosphate <=> Glycerone phosphate (R01015, EC 5.3.1.1). Catalysed by triosephosphate isomerase (TIM): tpiS (LCK_01400), tpiA (LCK_01550).
* D-Glyceraldehyde 3-phosphate <=> 3-Phospho-D-glyceroyl phosphate. D-Glyceraldehyde 3-phosphate + Orthophosphate + NAD+ <=> 3-Phospho-D-glyceroyl phosphate + NADH + H+ (R01061, EC 1.2.1.12). Catalysed by glyceraldehyde 3-phosphate dehydrogenase (phosphorylating): LCK_00297.
* D-Glyceraldehyde 3-phosphate + D-Fructose 6-phosphate <=> D-Erythrose 4-phosphate + D-Xylulose 5-phosphate. D-Fructose 6-phosphate + D-Glyceraldehyde 3-phosphate <=> D-Erythrose 4-phosphate + D-Xylulose 5-phosphate (R01067, EC 2.2.1.1). Catalysed by transketolase: tkt (LCK_00696).
* D-Glyceraldehyde 3-phosphate + Sedoheptulose 7-phosphate <=> D-Xylulose 5-phosphate + D-Ribose 5-phosphate. Sedoheptulose 7-phosphate + D-Glyceraldehyde 3-phosphate <=> D-Ribose 5-phosphate + D-Xylulose 5-phosphate (R01641, EC 2.2.1.1). Catalysed by transketolase: tkt.
* D-Ribose 5-phosphate <=> 5-Phospho-alpha-D-ribose 1-diphosphate. ATP + D-Ribose 5-phosphate <=> AMP + 5-Phospho-alpha-D-ribose 1-diphosphate (R01049, EC 2.7.6.1). Catalysed by ribose-phosphate pyrophosphokinase: LCK_00184, prs (LCK_00641).
* D-Ribose 5-phosphate <=> D-Ribulose 5-phosphate (R01056, EC 5.3.1.6). Catalysed by ribose 5-phosphate isomerase A: rpiA1 (LCK_00156), rpiA2 (LCK_00575).
* L-2-Aminoadipate <=> 2-Oxoadipate. L-2-Aminoadipate + 2-Oxoglutarate <=> 2-Oxoadipate + L-Glutamate (R01939, EC 2.6.1.39). Catalysed by 2-aminoadipate transaminase: LCK_00739.
* 2-Oxoadipate <=> Glutaryl-CoA. 2-Oxoadipate + CoA + NAD+ <=> Glutaryl-CoA + CO2 + NADH + H+ (R01933, EC 1.2.1.-). Catalysed by dihydrolipoyl dehydrogenase: lpdA.
* Prephenate <=> 3-(4-Hydroxyphenyl)pyruvate. Prephenate + NAD+ <=> 3-(4-Hydroxyphenyl)pyruvate + CO2 + NADH + H+ (R01728, EC 1.3.1.12). Catalysed by prephenate dehydrogenase: tyrA (LCK_00702).
* (S)-Malate <=> Fumarate. (S)-Malate <=> Fumarate + H2O (R01082, EC 4.2.1.2). Catalysed by fumarate hydratase, class II: LCK_01645.
* D-Glucose 1-phosphate <=> alpha-D-Glucose 6-phosphate (R00959, EC 5.4.2.2). Catalysed by phosphoglucomutase: pgm3 (LCK_01246).
* alpha-D-Glucose 6-phosphate <=> beta-D-Glucose 6-phosphate (R02739, EC 5.3.1.9). Catalysed by glucose-6-phosphate isomerase: pgi (LCK_00259).
* beta-D-Glucose 6-phosphate <=> D-Glucono-1,5-lactone 6-phosphate. beta-D-Glucose 6-phosphate + NADP+ <=> D-Glucono-1,5-lactone 6-phosphate + NADPH + H+ (R02736, EC 1.1.1.363, 1.1.1.49). Catalysed by glucose-6-phosphate 1-dehydrogenase: zwf (LCK_00052).
* D-Glucono-1,5-lactone 6-phosphate <=> 6-Phospho-D-gluconate. D-Glucono-1,5-lactone 6-phosphate + H2O <=> 6-Phospho-D-gluconate (R02035, EC 3.1.1.31). Catalysed by 6-phosphogluconolactonase: LCK_00757, LCK_01081.
* 6-Phospho-D-gluconate <=> D-Ribulose 5-phosphate. 6-Phospho-D-gluconate + NADP+ <=> D-Ribulose 5-phosphate + CO2 + NADPH + H+ (R01528, EC 1.1.1.44). Catalysed by 6-phosphogluconate dehydrogenase: gntZ (LCK_00462), gnd (LCK_00929).
* 6-Phospho-D-gluconate <=> D-Ribulose 5-phosphate. 6-Phospho-D-gluconate + NAD+ <=> D-Ribulose 5-phosphate + CO2 + NADH + H+ (R10221, EC 1.1.1.343). Catalysed by 6-phosphogluconate dehydrogenase: gntZ, gnd.
* beta-D-Glucose 6-phosphate <=> D-Glucono-1,5-lactone 6-phosphate. beta-D-Glucose 6-phosphate + NAD+ <=> D-Glucono-1,5-lactone 6-phosphate + NADH + H+ (R10907, EC 1.1.1.363). Catalysed by glucose-6-phosphate 1-dehydrogenase: zwf.
* alpha-D-Glucose 6-phosphate <=> beta-D-Fructose 6-phosphate (R02740, EC 5.3.1.9). Catalysed by glucose-6-phosphate isomerase: pgi.
* alpha-D-Glucose 6-phosphate <=> D-Fructose 6-phosphate (R13199, EC 5.3.1.9). Catalysed by glucose-6-phosphate isomerase: pgi.
* D-Glucose 1-phosphate <=> D-Glucose 6-phosphate (R08639, EC 5.4.2.2). Catalysed by phosphoglucomutase: pgm3.
* D-Glucose 6-phosphate <=> D-Glucose. ATP + D-Glucose <=> ADP + D-Glucose 6-phosphate (R00299, EC 2.7.1.2). Catalysed by glucokinase: glk (LCK_01144).
* D-Gluconic acid <=> 6-Phospho-D-gluconate. ATP + D-Gluconic acid <=> ADP + 6-Phospho-D-gluconate (R01737, EC 2.7.1.12). Catalysed by gluconokinase: gntK (LCK_00463).
* D-Glucose 6-phosphate <=> D-Fructose 6-phosphate (R00771, EC 5.3.1.9). Catalysed by glucose-6-phosphate isomerase: pgi.
* 1D-myo-Inositol 3-phosphate <=> myo-Inositol. 1D-myo-Inositol 3-phosphate + H2O <=> myo-Inositol + Orthophosphate (R01187, EC 3.1.3.25). Catalysed by myo-inositol-1(or 4)-monophosphatase: suhB (LCK_01087).
* L-Homoserine <=> O-Succinyl-L-homoserine. Succinyl-CoA + L-Homoserine <=> CoA + O-Succinyl-L-homoserine (R01777, EC 2.3.1.46). Catalysed by homoserine O-succinyltransferase/O-acetyltransferase: metA (LCK_01480).
* O-Succinyl-L-homoserine <=> Succinate + L-Cystathionine. O-Succinyl-L-homoserine + L-Cysteine <=> L-Cystathionine + Succinate (R03260, EC 2.5.1.48). Catalysed by cystathionine gamma-synthase: metB (LCK_01479).
* Aminofructose 6-phosphate <=> Iminoerythrose 4-phosphate. Aminofructose 6-phosphate + D-Ribose 5-phosphate <=> Iminoerythrose 4-phosphate + Sedoheptulose 7-phosphate (R06590, EC 2.2.1.1). Catalysed by transketolase: tkt.
* AMP <=> ADP. ATP + AMP <=> 2 ADP (R00127, EC 2.7.4.3). Catalysed by adenylate kinase: adk (LCK_01575).
* IMP <=> 1-(5'-Phosphoribosyl)-5-formamido-4-imidazolecarboxamide. IMP + H2O <=> 1-(5'-Phosphoribosyl)-5-formamido-4-imidazolecarboxamide (R01127, EC 3.5.4.10). Catalysed by phosphoribosylaminoimidazolecarboxamide formyltransferase / IMP cyclohydrolase: purH (LCK_00611).
* IMP <=> Xanthosine 5'-phosphate. IMP + NAD+ + H2O <=> Xanthosine 5'-phosphate + NADH + H+ (R01130, EC 1.1.1.205). Catalysed by IMP dehydrogenase: LCK_00587, LCK_00588.
* Xanthosine 5'-phosphate <=> Xanthine. Xanthosine 5'-phosphate + Diphosphate <=> Xanthine + 5-Phospho-alpha-D-ribose 1-diphosphate (R02142, EC 2.4.2.22, 2.4.2.8). Catalysed by hypoxanthine phosphoribosyltransferase: hpt1 (LCK_00619), hpt2 (LCK_01423); xanthine phosphoribosyltransferase: LCK_01705.
* Xanthosine 5'-phosphate <=> Xanthosine. Xanthosine 5'-phosphate + H2O <=> Xanthosine + Orthophosphate (R02719, EC 3.1.3.5). Catalysed by 5'-nucleotidase: LCK_01221.
* L-Asparagine <=> L-Aspartate. L-Asparagine + H2O <=> L-Aspartate + Ammonia (R00485, EC 3.5.1.1). Catalysed by L-asparaginase: ansB (LCK_00715).
* (S)-Lactate <=> Pyruvate. (S)-Lactate + NAD+ <=> Pyruvate + NADH + H+ (R00703, EC 1.1.1.27). Catalysed by L-lactate dehydrogenase: LCK_01655.
* Ethanol <=> Acetaldehyde. Ethanol + NAD+ <=> Acetaldehyde + NADH + H+ (R00754, EC 1.1.1.1). Catalysed by acetaldehyde dehydrogenase / alcohol dehydrogenase: adhE (LCK_00119); alcohol dehydrogenase, propanol-preferring: adhA (LCK_00162).
* 5-Phosphoribosylamine <=> 5-Phospho-alpha-D-ribose 1-diphosphate. 5-Phosphoribosylamine + Diphosphate + L-Glutamate <=> L-Glutamine + 5-Phospho-alpha-D-ribose 1-diphosphate + H2O (R01072, EC 2.4.2.14). Catalysed by amidophosphoribosyltransferase: purF (LCK_00608).
* L-Leucine <=> 4-Methyl-2-oxopentanoate. L-Leucine + 2-Oxoglutarate <=> 4-Methyl-2-oxopentanoate + L-Glutamate (R01090, EC 2.6.1.42). Catalysed by branched-chain amino acid aminotransferase: ilvE.
* alpha-D-Glucose <=> beta-D-Glucose (R01602, EC 5.1.3.3). Catalysed by aldose 1-epimerase: LCK_00073, LCK_00815, LCK_p200028.
* beta-D-Glucose <=> beta-D-Glucose 6-phosphate. ATP + beta-D-Glucose <=> ADP + beta-D-Glucose 6-phosphate (R01600, EC 2.7.1.2). Catalysed by glucokinase: glk.
* Apo-[acyl-carrier protein] <=> Acyl-carrier protein. CoA + Apo-[acyl-carrier protein] <=> Adenosine 3',5'-bisphosphate + Acyl-carrier protein (R01625, EC 2.7.8.7). Catalysed by holo-[acyl-carrier protein] synthase: LCK_00224.
* alpha-D-Glucose <=> alpha-D-Glucose 6-phosphate. ATP + alpha-D-Glucose <=> ADP + alpha-D-Glucose 6-phosphate (R01786, EC 2.7.1.2). Catalysed by glucokinase: glk.
* N-Acetylornithine <=> N-Acetyl-L-glutamate 5-semialdehyde. N-Acetylornithine + 2-Oxoglutarate <=> N-Acetyl-L-glutamate 5-semialdehyde + L-Glutamate (R02283, EC 2.6.1.11). Catalysed by acetylornithine/N-succinyldiaminopimelate aminotransferase: argD (LCK_01674).
* N6-Acetyl-LL-2,6-diaminoheptanedioate <=> LL-2,6-Diaminoheptanedioate. N6-Acetyl-LL-2,6-diaminoheptanedioate + H2O <=> Acetate + LL-2,6-Diaminoheptanedioate (R02733, EC 3.5.1.47). Catalysed by N-acetyldiaminopimelate deacetylase: LCK_01154.
* (R,R)-Butane-2,3-diol <=> (R)-Acetoin. (R,R)-Butane-2,3-diol + NAD+ <=> (R)-Acetoin + NADH + H+ (R02946, EC 1.1.1.4). Catalysed by (R,R)-butanediol dehydrogenase / meso-butanediol dehydrogenase / diacetyl reductase: LCK_00755; meso-butanediol dehydrogenase / (S,S)-butanediol dehydrogenase / diacetyl reductase: LCK_00104, LCK_00504, LCK_00741.
* (S,S)-Butane-2,3-diol <=> (S)-Acetoin. (S,S)-Butane-2,3-diol + NAD+ <=> (S)-Acetoin + NADH + H+ (R03707, EC 1.1.1.76). Catalysed by meso-butanediol dehydrogenase / (S,S)-butanediol dehydrogenase / diacetyl reductase: LCK_00104, LCK_00504, LCK_00741.
* 5-Phosphoribosylamine <=> 5'-Phosphoribosylglycinamide. ATP + 5-Phosphoribosylamine + Glycine <=> ADP + Orthophosphate + 5'-Phosphoribosylglycinamide (R04144, EC 6.3.4.13). Catalysed by phosphoribosylamine---glycine ligase: purD (LCK_00613).
* 5'-Phosphoribosylglycinamide <=> 5'-Phosphoribosyl-N-formylglycinamide. 10-Formyltetrahydrofolate + 5'-Phosphoribosylglycinamide <=> Tetrahydrofolate + 5'-Phosphoribosyl-N-formylglycinamide (R04325, EC 2.1.2.2). Catalysed by phosphoribosylglycinamide formyltransferase 1: purN (LCK_00610).
* 5'-Phosphoribosyl-N-formylglycinamide <=> 2-(Formamido)-N1-(5'-phosphoribosyl)acetamidine. ATP + 5'-Phosphoribosyl-N-formylglycinamide + L-Glutamine + H2O <=> ADP + Orthophosphate + 2-(Formamido)-N1-(5'-phosphoribosyl)acetamidine + L-Glutamate (R04463, EC 6.3.5.3). Catalysed by phosphoribosylformylglycinamidine synthase subunit PurS: purS (LCK_00605); phosphoribosylformylglycinamidine synthase subunit PurQ / glutaminase: purQ; phosphoribosylformylglycinamidine synthase subunit PurL: purL (LCK_00607).
* 2-(Formamido)-N1-(5'-phosphoribosyl)acetamidine <=> Aminoimidazole ribotide. ATP + 2-(Formamido)-N1-(5'-phosphoribosyl)acetamidine <=> ADP + Orthophosphate + Aminoimidazole ribotide (R04208, EC 6.3.3.1). Catalysed by phosphoribosylformylglycinamidine cyclo-ligase: purM (LCK_00609).
* Aminoimidazole ribotide <=> 5-Carboxyamino-1-(5-phospho-D-ribosyl)imidazole. ATP + Aminoimidazole ribotide + HCO3- <=> ADP + Orthophosphate + 5-Carboxyamino-1-(5-phospho-D-ribosyl)imidazole (R07404, EC 6.3.4.18). Catalysed by 5-(carboxyamino)imidazole ribonucleotide synthase: purK (LCK_00603).
* 5-Carboxyamino-1-(5-phospho-D-ribosyl)imidazole <=> 1-(5-Phospho-D-ribosyl)-5-amino-4-imidazolecarboxylate (R07405, EC 5.4.99.18). Catalysed by 5-(carboxyamino)imidazole ribonucleotide mutase: purE (LCK_00602).
* 1-(5-Phospho-D-ribosyl)-5-amino-4-imidazolecarboxylate <=> 1-(5'-Phosphoribosyl)-5-amino-4-(N-succinocarboxamide)-imidazole. ATP + 1-(5-Phospho-D-ribosyl)-5-amino-4-imidazolecarboxylate + L-Aspartate <=> ADP + Orthophosphate + 1-(5'-Phosphoribosyl)-5-amino-4-(N-succinocarboxamide)-imidazole (R04591, EC 6.3.2.6). Catalysed by phosphoribosylaminoimidazole-succinocarboxamide synthase: purC (LCK_00604).
* 1-(5'-Phosphoribosyl)-5-amino-4-(N-succinocarboxamide)-imidazole <=> 1-(5'-Phosphoribosyl)-5-amino-4-imidazolecarboxamide. 1-(5'-Phosphoribosyl)-5-amino-4-(N-succinocarboxamide)-imidazole <=> Fumarate + 1-(5'-Phosphoribosyl)-5-amino-4-imidazolecarboxamide (R04559, EC 4.3.2.2). Catalysed by adenylosuccinate lyase: purB (LCK_00618).
* 1-(5'-Phosphoribosyl)-5-amino-4-imidazolecarboxamide <=> 1-(5'-Phosphoribosyl)-5-formamido-4-imidazolecarboxamide. 10-Formyltetrahydrofolate + 1-(5'-Phosphoribosyl)-5-amino-4-imidazolecarboxamide <=> Tetrahydrofolate + 1-(5'-Phosphoribosyl)-5-formamido-4-imidazolecarboxamide (R04560, EC 2.1.2.3). Catalysed by phosphoribosylaminoimidazolecarboxamide formyltransferase / IMP cyclohydrolase: purH.
* N6-Acetyl-LL-2,6-diaminoheptanedioate <=> N-Acetyl-L-2-amino-6-oxopimelate. N6-Acetyl-LL-2,6-diaminoheptanedioate + 2-Oxoglutarate <=> N-Acetyl-L-2-amino-6-oxopimelate + L-Glutamate (R04467, EC 2.6.1.-). Catalysed by aminotransferase: LCK_00221, araT1 (LCK_00654), araT2 (LCK_01097).
* 2-Octaprenyl-6-methoxy-1,4-benzoquinone <=> 2-Octaprenyl-3-methyl-6-methoxy-1,4-benzoquinone. 2-Octaprenyl-6-methoxy-1,4-benzoquinone + S-Adenosyl-L-methionine <=> 2-Octaprenyl-3-methyl-6-methoxy-1,4-benzoquinone + S-Adenosyl-L-homocysteine (R04990). Catalysed by demethylmenaquinone methyltransferase / 2-methoxy-6-polyprenyl-1,4-benzoquinol methylase: ubiE.
* meso-2,3-Butanediol <=> (S)-Acetoin. meso-2,3-Butanediol + NAD+ <=> (S)-Acetoin + NADH + H+ (R10504, EC 1.1.1.-). Catalysed by (R,R)-butanediol dehydrogenase / meso-butanediol dehydrogenase / diacetyl reductase: LCK_00755.
* meso-2,3-Butanediol <=> (R)-Acetoin. meso-2,3-Butanediol + NAD+ <=> (R)-Acetoin + NADH + H+ (R10505, EC 1.1.1.-). Catalysed by meso-butanediol dehydrogenase / (S,S)-butanediol dehydrogenase / diacetyl reductase: LCK_00104, LCK_00504, LCK_00741.
* Links Sinigrin and Sinigrin-6-phosphate. Sinigrin + Protein N(pi)-phospho-L-histidine <=> Sinigrin-6-phosphate + Protein histidine (R13791, EC 2.7.1.-). Catalysed by beta-glucoside PTS system EIICBA component: LCK_00128, LCK_00963, LCK_01411.
* UDP-glucose <=> D-Glucose 1-phosphate. UTP + D-Glucose 1-phosphate <=> Diphosphate + UDP-glucose (R00289, EC 2.7.7.9). Catalysed by UTP--glucose-1-phosphate uridylyltransferase: galU (LCK_01251).
* D-Fructose <=> D-Fructose 6-phosphate. ATP + D-Fructose <=> ADP + D-Fructose 6-phosphate (R00760, EC 2.7.1.4). Catalysed by fructokinase: LCK_00357, LCK_01119.
* Sucrose <=> D-Fructose. Sucrose + H2O <=> D-Fructose + D-Glucose (R00801, EC 3.2.1.26). Catalysed by beta-fructofuranosidase: LCK_01120.
* Prephytoene diphosphate <=> all-trans-Phytoene + Diphosphate (R07270, EC 2.5.1.32). Catalysed by 15-cis-phytoene synthase: crtM.
* Enzyme N6-(dihydrolipoyl)lysine + NAD+ <=> Enzyme N6-(lipoyl)lysine + NADH + H+ (R07618, EC 1.8.1.4). Catalysed by dihydrolipoyl dehydrogenase: lpdA.
* Sinigrin-6-phosphate + H2O <=> Allyl isothiocyanate + Sulfate + D-Glucose 6-phosphate (R13792, EC 3.2.1.86). Catalysed by 6-phospho-beta-glucosidase: LCK_00126, LCK_00794, pbg1 (LCK_00935), pbg2 (LCK_00936), LCK_00961.

## Other genes on the map
* plsX (LCK_00447): Fatty acid/phospholipid synthesis protein PlsX [K03621; EC 2.3.1.274]

## Modules complete in this genome
* C10-C20 isoprenoid biosynthesis, bacteria (M00364)
* Menaquinone biosynthesis, chorismate (+ polyprenyl-PP) => menaquinol (M00116)
* Threonine biosynthesis, aspartate => homoserine => threonine (M00018)
* Lycopene biosynthesis, geranylgeranyl-PP => lycopene (M00097)
* Leucine biosynthesis, 2-oxoisovalerate => 2-oxoisocaproate (M00432)
* dTDP-L-Rha biosynthesis, Glc-1P => dTDP-L-Rha (M00793)
